# Metabolic pathways - Marinomonas foliarum (part 5 of 8)
KEGG pathway mfoi01100
Organism: Marinomonas foliarum (Prokaryotes > Bacteria > other Gammaproteobacteria > Marinomonas)
The steps and any description are KEGG's general ones. This genome's genes are matched to them by orthology.

De novo pyrimidine biosynthesis, glutamine (+ PRPP) => UMP (module M00051, partly present):
(4) (S)-Dihydroorotate <=> Orotate. (S)-Dihydroorotate + Quinone <=> Orotate + Hydroquinone (R01868, EC 1.3.5.2). Catalysed by dihydroorotate dehydrogenase: JSY38_02535.
(5) Orotate + 5-Phospho-alpha-D-ribose 1-diphosphate <=> Orotidine 5'-phosphate. Orotidine 5'-phosphate + Diphosphate <=> Orotate + 5-Phospho-alpha-D-ribose 1-diphosphate (R01870, EC 2.4.2.10). Catalysed by orotate phosphoribosyltransferase: pyrE (JSY38_11405).
(6) Orotidine 5'-phosphate <=> UMP. Orotidine 5'-phosphate <=> UMP + CO2 (R00965, EC 4.1.1.23). Catalysed by orotidine-5'-phosphate decarboxylase: pyrF (JSY38_15095).

F420 biosynthesis, archaea (module M00378, partly present):
(1) 5-Amino-6-(1-D-ribitylamino)uracil <=> 5-Amino-5-(4-hydroxybenzyl)-6-(D-ribitylimino)-5,6-dihydrouracil. 5-Amino-6-(1-D-ribitylamino)uracil + L-Tyrosine + S-Adenosyl-L-methionine <=> 5-Amino-5-(4-hydroxybenzyl)-6-(D-ribitylimino)-5,6-dihydrouracil + Iminoglycine + L-Methionine + 5'-Deoxyadenosine (R12161, EC 2.5.1.147). Catalysed by FO synthase: cofH (JSY38_07525), cofG (JSY38_07530).
(2) 5-Amino-5-(4-hydroxybenzyl)-6-(D-ribitylimino)-5,6-dihydrouracil <=> 7,8-Didemethyl-8-hydroxy-5-deazariboflavin. 5-Amino-5-(4-hydroxybenzyl)-6-(D-ribitylimino)-5,6-dihydrouracil + S-Adenosyl-L-methionine <=> 7,8-Didemethyl-8-hydroxy-5-deazariboflavin + Ammonia + L-Methionine + 5'-Deoxyadenosine (R12162, EC 4.3.1.32). Catalysed by FO synthase: cofH, cofG.
(3) New starting compound: (2S)-2-Phospholactate <=> (2S)-Lactyl-2-diphospho-5'-guanosine. (2S)-2-Phospholactate + GTP <=> (2S)-Lactyl-2-diphospho-5'-guanosine + Diphosphate (R09397, EC 2.7.7.68). Catalysed by 2-phospho-L-lactate/phosphoenolpyruvate guanylyltransferase: cofC (JSY38_07515).
(4) (2S)-Lactyl-2-diphospho-5'-guanosine + 7,8-Didemethyl-8-hydroxy-5-deazariboflavin <=> Coenzyme F420-0. 7,8-Didemethyl-8-hydroxy-5-deazariboflavin + (2S)-Lactyl-2-diphospho-5'-guanosine <=> Coenzyme F420-0 + GMP (R09398, EC 2.7.8.28). Catalysed by LPPG:FO 2-phospho-L-lactate transferase: JSY38_07520.
(5) Coenzyme F420-0 <=> Coenzyme F420-1. Coenzyme F420-0 + GTP + L-Glutamate <=> Coenzyme F420-1 + GDP + Orthophosphate (R09399, EC 6.3.2.31). Catalysed by coenzyme F420-0:L-glutamate ligase / coenzyme F420-1:gamma-L-glutamate ligase: cofE (JSY38_07510).
(6) Coenzyme F420-1 <=> Coenzyme F420. Coenzyme F420-1 + GTP + L-Glutamate <=> Coenzyme F420 + GDP + Orthophosphate (R09400, EC 6.3.2.34). Catalysed by coenzyme F420-0:L-glutamate ligase / coenzyme F420-1:gamma-L-glutamate ligase: cofE.

Arginine biosynthesis, glutamate => acetylcitrulline => arginine (module M00845, partly present):
(1) L-Glutamate <=> N-Acetyl-L-glutamate. Acetyl-CoA + L-Glutamate <=> CoA + N-Acetyl-L-glutamate (R00259, EC 2.3.1.1). Catalysed by glutamate N-acetyltransferase / amino-acid N-acetyltransferase: argJ (JSY38_17230); amino-acid N-acetyltransferase: argA (JSY38_05410); N-acetylglutamate synthase: JSY38_02015.
(2) N-Acetyl-L-glutamate <=> N-Acetyl-L-glutamate 5-phosphate. ATP + N-Acetyl-L-glutamate <=> ADP + N-Acetyl-L-glutamate 5-phosphate (R02649, EC 2.7.2.8). Catalysed by acetylglutamate kinase: argB (JSY38_11415).
(3) N-Acetyl-L-glutamate 5-phosphate <=> N-Acetyl-L-glutamate 5-semialdehyde. N-Acetyl-L-glutamate 5-semialdehyde + Orthophosphate + NADP+ <=> N-Acetyl-L-glutamate 5-phosphate + NADPH + H+ (R03443, EC 1.2.1.38). Catalysed by N-acetyl-gamma-glutamyl-phosphate reductase: argC (JSY38_03685).
(4) N-Acetyl-L-glutamate 5-semialdehyde <=> N-Acetylornithine. Reaction R02283. No gene is listed for this step.
(5) N-Acetylornithine + Carbamoyl phosphate <=> N-Acetyl-L-citrulline. Reaction R07245. No gene is listed for this step.
(6) N-Acetyl-L-citrulline <=> L-Citrulline. N-Acetyl-L-citrulline + H2O <=> Acetate + L-Citrulline (R09107, EC 3.5.1.16). Catalysed by acetylornithine deacetylase: argE (JSY38_05405).
(7) L-Citrulline + L-Aspartate <=> N-(L-Arginino)succinate. Reaction R01954 (JSY38_03465), as in step 2 of module M00844.
(8) N-(L-Arginino)succinate <=> L-Arginine + Fumarate. Reaction R01086 (argH), as in step 3 of module M00844.

Ornithine biosynthesis, glutamate => ornithine (module M00028, partly present):
(1) L-Glutamate <=> N-Acetyl-L-glutamate. Reaction R00259 (argJ, argA, JSY38_02015), as in step 1 of module M00845.
(2) N-Acetyl-L-glutamate <=> N-Acetyl-L-glutamate 5-phosphate. Reaction R02649 (argB), as in step 2 of module M00845.
(3) N-Acetyl-L-glutamate 5-phosphate <=> N-Acetyl-L-glutamate 5-semialdehyde. Reaction R03443 (argC), as in step 3 of module M00845.
(4) N-Acetyl-L-glutamate 5-semialdehyde <=> N-Acetylornithine. Reaction R02283. No gene is listed for this step.
(5) N-Acetylornithine <=> L-Ornithine. N-Acetylornithine + H2O <=> Acetate + L-Ornithine (R00669, EC 3.5.1.16). Catalysed by acetylornithine deacetylase: argE. Alternatively: N-Acetylornithine + L-Glutamate <=> L-Ornithine + N-Acetyl-L-glutamate (R02282, EC 2.3.1.35). Catalysed by glutamate N-acetyltransferase / amino-acid N-acetyltransferase: argJ.

Glyoxylate cycle (module M00012, partly present):
(1) Acetyl-CoA + Oxaloacetate <=> Citrate. Reaction R00351 (gltA, prpC), as in step 1 of module M00009.
(2) Citrate <=> cis-Aconitate. Reaction R01325 (JSY38_18380, acnA), as in step 2 of module M00009.
(3) cis-Aconitate <=> Isocitrate. Reaction R01900 (JSY38_18380, acnA), as in step 2 of module M00009.
(4) Isocitrate <=> Glyoxylate. Isocitrate <=> Succinate + Glyoxylate (R00479, EC 4.1.3.1). Catalysed by isocitrate/methylisocitrate lyase: JSY38_05015.
(5) Acetyl-CoA + Glyoxylate <=> (S)-Malate. (S)-Malate + CoA <=> Acetyl-CoA + H2O + Glyoxylate (R00472, EC 2.3.3.9). Catalysed by malate synthase: JSY38_05020.
(6) (S)-Malate <=> Oxaloacetate. Reaction R00342. No gene is listed for this step.

Purine degradation, xanthine => urea (module M00546, partly present):
(1) Xanthine <=> Urate. Reaction R02103 (xdhA, xdhB), as in step 7 of module M00958.
(2) Urate <=> 5-Hydroxyisourate. Urate + NADH + H+ + Oxygen <=> 5-Hydroxyisourate + NAD+ + H2O (R09514, EC 1.14.13.113). Catalysed by FAD-dependent urate hydroxylase: hpxO (JSY38_16810).
(3) 5-Hydroxyisourate <=> 5-Hydroxy-2-oxo-4-ureido-2,5-dihydro-1H-imidazole-5-carboxylate. 5-Hydroxyisourate + H2O <=> 5-Hydroxy-2-oxo-4-ureido-2,5-dihydro-1H-imidazole-5-carboxylate (R06601, EC 3.5.2.17). Catalysed by 5-hydroxyisourate hydrolase: uraH (JSY38_16815).
(4) 5-Hydroxy-2-oxo-4-ureido-2,5-dihydro-1H-imidazole-5-carboxylate <=> (S)-Allantoin. 5-Hydroxy-2-oxo-4-ureido-2,5-dihydro-1H-imidazole-5-carboxylate <=> (S)-Allantoin + CO2 (R06604, EC 4.1.1.97). Catalysed by 2-oxo-4-hydroxy-4-carboxy-5-ureidoimidazoline decarboxylase: uraD (JSY38_16820).
(5) (S)-Allantoin <=> Allantoate. (S)-Allantoin + H2O <=> Allantoate (R02425, EC 3.5.2.5). Catalysed by allantoinase: puuE (JSY38_10920).
(6) Allantoate <=> Urea. Reaction R02422. No gene is listed for this step.

Pyrimidine degradation, uracil => beta-alanine, thymine => 3-aminoisobutanoate (module M00046, partly present):
(1) Uracil <=> 5,6-Dihydrouracil. Reaction R00978 or R00977. No gene is listed for this step.
(2) 5,6-Dihydrouracil <=> 3-Ureidopropionate. 5,6-Dihydrouracil + H2O <=> 3-Ureidopropionate (R02269, EC 3.5.2.2). Catalysed by dihydropyrimidinase: hydA (JSY38_07550).
(3) 3-Ureidopropionate <=> beta-Alanine. 3-Ureidopropionate + H2O <=> beta-Alanine + CO2 + Ammonia (R00905, EC 3.5.1.6). Catalysed by beta-ureidopropionase / N-carbamoyl-L-amino-acid hydrolase: JSY38_07540.
(4) New starting compound: Thymine <=> (R)-5,6-Dihydrothymine. Reaction R01415 or R11026. No gene is listed for this step.
(5) (R)-5,6-Dihydrothymine <=> (R)-3-Ureidoisobutyrate. (R)-5,6-Dihydrothymine + H2O <=> (R)-3-Ureidoisobutyrate (R03055, EC 3.5.2.2). Catalysed by dihydropyrimidinase: hydA.
(6) (R)-3-Ureidoisobutyrate <=> (R)-3-Amino-2-methylpropanoate. (R)-3-Ureidoisobutyrate + H2O <=> (R)-3-Amino-2-methylpropanoate + CO2 + Ammonia (R04666, EC 3.5.1.6). Catalysed by beta-ureidopropionase / N-carbamoyl-L-amino-acid hydrolase: JSY38_07540.

Galactonate degradation, De Ley-Doudoroff pathway, galactonate => glycerate-3P (module M00552, partly present):
(1) D-Galactonate <=> 2-Dehydro-3-deoxy-D-galactonate. Reaction R03033. No gene is listed for this step.
(2) 2-Dehydro-3-deoxy-D-galactonate <=> 2-Dehydro-3-deoxy-6-phospho-D-galactonate. ATP + 2-Dehydro-3-deoxy-D-galactonate <=> ADP + 2-Dehydro-3-deoxy-6-phospho-D-galactonate (R03387, EC 2.7.1.58). Catalysed by 2-dehydro-3-deoxygalactonokinase: JSY38_18010.
(3) 2-Dehydro-3-deoxy-6-phospho-D-galactonate <=> D-Glyceraldehyde 3-phosphate. 2-Dehydro-3-deoxy-6-phospho-D-galactonate <=> Pyruvate + D-Glyceraldehyde 3-phosphate (R01064, EC 4.1.2.21). Catalysed by 2-dehydro-3-deoxyphosphogalactonate aldolase: JSY38_18015.
(4) D-Glyceraldehyde 3-phosphate <=> 3-Phospho-D-glyceroyl phosphate. Reaction R01061 (gap, JSY38_12150), as in step 5 of module M00003.
(5) 3-Phospho-D-glyceroyl phosphate <=> 3-Phospho-D-glycerate. Reaction R01512 (JSY38_08515), as in step 4 of module M00003.

GABA (gamma-Aminobutyrate) shunt (module M00027, partly present):
(1) L-Glutamate <=> 4-Aminobutanoate. Reaction R00261. No gene is listed for this step.
(2) 4-Aminobutanoate <=> Succinate semialdehyde. 4-Aminobutanoate + 2-Oxoglutarate <=> Succinate semialdehyde + L-Glutamate (R01648, EC 2.6.1.19). Catalysed by 4-aminobutyrate aminotransferase / (S)-3-amino-2-methylpropionate transaminase / 5-aminovalerate transaminase: gabT (JSY38_09510).
(3) Succinate semialdehyde <=> Succinate. Succinate semialdehyde + NAD+ + H2O <=> Succinate + NADH + H+ (R00713, EC 1.2.1.16). Catalysed by succinate-semialdehyde dehydrogenase / glutarate-semialdehyde dehydrogenase: JSY38_09515, JSY38_11075, JSY38_17845. Alternatively: Succinate semialdehyde + NADP+ + H2O <=> Succinate + NADPH + H+ (R00714, EC 1.2.1.16, 1.2.1.79). Catalysed by succinate-semialdehyde dehydrogenase / glutarate-semialdehyde dehydrogenase: JSY38_09515, JSY38_11075, JSY38_17845.

C10-C20 isoprenoid biosynthesis, bacteria (module M00364, partly present):
(1) Dimethylallyl diphosphate + Isopentenyl diphosphate <=> Geranyl diphosphate. Dimethylallyl diphosphate + Isopentenyl diphosphate <=> Diphosphate + Geranyl diphosphate (R01658, EC 2.5.1.1). Catalysed by geranylgeranyl diphosphate synthase, type II: ispA (JSY38_05165).
(2) Geranyl diphosphate + Isopentenyl diphosphate <=> trans,trans-Farnesyl diphosphate. Geranyl diphosphate + Isopentenyl diphosphate <=> Diphosphate + trans,trans-Farnesyl diphosphate (R02003, EC 2.5.1.10). Catalysed by geranylgeranyl diphosphate synthase, type II: ispA.
(3) trans,trans-Farnesyl diphosphate + Isopentenyl diphosphate <=> Geranylgeranyl diphosphate. trans,trans-Farnesyl diphosphate + Isopentenyl diphosphate <=> Diphosphate + Geranylgeranyl diphosphate (R02061, EC 2.5.1.29). Catalysed by geranylgeranyl diphosphate synthase, type II: ispA.

C1-unit interconversion, prokaryotes (module M00140, partly present):
(1) Tetrahydrofolate <=> 5,10-Methylenetetrahydrofolate. Reaction R00945 (JSY38_00980), as in step 4 of module M00975.
(2) 5,10-Methylenetetrahydrofolate <=> 5,10-Methenyltetrahydrofolate. 5,10-Methylenetetrahydrofolate + NADP+ <=> 5,10-Methenyltetrahydrofolate + NADPH (R01220, EC 1.5.1.5). Catalysed by methylenetetrahydrofolate dehydrogenase (NADP+) / methenyltetrahydrofolate cyclohydrolase: folD (JSY38_06040).
(3) 5,10-Methenyltetrahydrofolate <=> 10-Formyltetrahydrofolate. 5,10-Methenyltetrahydrofolate + H2O <=> 10-Formyltetrahydrofolate + H+ (R01655, EC 3.5.4.9). Catalysed by methylenetetrahydrofolate dehydrogenase (NADP+) / methenyltetrahydrofolate cyclohydrolase: folD.
(4) 10-Formyltetrahydrofolate <=> Tetrahydrofolate. Reaction R00943. No gene is listed for this step.

Isoleucine biosynthesis, pyruvate => 2-oxobutanoate (module M00535, partly present):
(1) Pyruvate <=> (R)-2-Methylmalate. Reaction R07399. No gene is listed for this step.
(2) (R)-2-Methylmalate <=> 2-Methylmaleate. (R)-2-Methylmalate <=> 2-Methylmaleate + H2O (R03896, EC 4.2.1.35). Catalysed by 3-isopropylmalate/(R)-2-methylmalate dehydratase large subunit: leuC; 3-isopropylmalate/(R)-2-methylmalate dehydratase small subunit: leuD.
(3) 2-Methylmaleate <=> D-erythro-3-Methylmalate. 2-Methylmaleate + H2O <=> D-erythro-3-Methylmalate (R03898, EC 4.2.1.35). Catalysed by 3-isopropylmalate/(R)-2-methylmalate dehydratase large subunit: leuC; 3-isopropylmalate/(R)-2-methylmalate dehydratase small subunit: leuD.
(4) D-erythro-3-Methylmalate <=> 2-Oxobutanoate. 2-Oxobutanoate + CO2 + NADH + H+ <=> D-erythro-3-Methylmalate + NAD+ (R00994, EC 1.1.1.85). Catalysed by 3-isopropylmalate dehydrogenase: leuB.

Assimilatory nitrate reduction, nitrate => ammonia (module M00531, partly present):
(1) Nitrate <=> Nitrite. Nitrite + Acceptor + H2O <=> Nitrate + Reduced acceptor (R00798, EC 1.7.99.-). Catalysed by assimilatory nitrate reductase catalytic subunit: JSY38_16470.
(2) Nitrite <=> Ammonia. Ammonia + 3 NAD+ + 2 H2O <=> Nitrite + 3 NADH + 3 H+ (R00787, EC 1.7.1.15, 1.7.1.4). Catalysed by nitrite reductase (NADH) large subunit: nirB (JSY38_16460); nitrite reductase (NADH) small subunit: nirD (JSY38_16465); nitrite reductase [NAD(P)H] large subunit: JSY38_16455. Alternatively: Ammonia + 3 NADP+ + 2 H2O <=> Nitrite + 3 NADPH + 3 H+ (R00789, EC 1.7.1.4). Catalysed by nitrite reductase [NAD(P)H] large subunit: JSY38_16455.

Cysteine biosynthesis, methionine => cysteine (module M00609, partly present):
(1) L-Methionine <=> S-Adenosyl-L-methionine. Orthophosphate + Diphosphate + S-Adenosyl-L-methionine <=> ATP + L-Methionine + H2O (R00177, EC 2.5.1.6). Catalysed by S-adenosylmethionine synthetase: JSY38_08530.
(2) S-Adenosyl-L-methionine <=> S-Adenosyl-L-homocysteine. Reaction R10404. No gene is listed for this step.
(3) S-Adenosyl-L-homocysteine <=> S-Ribosyl-L-homocysteine. S-Adenosyl-L-homocysteine + H2O <=> S-Ribosyl-L-homocysteine + Adenine (R00194, EC 3.2.2.9). Catalysed by adenosylhomocysteine nucleosidase: mtnN (JSY38_08490).
(4) S-Ribosyl-L-homocysteine <=> L-Homocysteine. S-Ribosyl-L-homocysteine <=> (S)-4,5-Dihydroxypentane-2,3-dione + L-Homocysteine (R01291, EC 4.4.1.21). Catalysed by S-ribosylhomocysteine lyase: luxS (JSY38_04370).
(5) L-Homocysteine <=> L-Cystathionine. Reaction R10305. No gene is listed for this step.
(6) L-Cystathionine <=> L-Cysteine. Reaction R01001. No gene is listed for this step.

Hydroxyproline degradation, trans-4-hydroxy-L-proline => 2-oxoglutarate (module M00948, partly present):
(1) Hydroxyproline <=> cis-4-Hydroxy-D-proline (R03296, EC 5.1.1.8). Catalysed by 4-hydroxyproline epimerase: JSY38_09535.
(2) cis-4-Hydroxy-D-proline <=> 1-Pyrroline-4-hydroxy-2-carboxylate. Reaction R11428. No gene is listed for this step.
(3) 1-Pyrroline-4-hydroxy-2-carboxylate <=> 2,5-Dioxopentanoate. 1-Pyrroline-4-hydroxy-2-carboxylate + H2O <=> 2,5-Dioxopentanoate + Ammonia (R02280, EC 3.5.4.22). Catalysed by 1-pyrroline-4-hydroxy-2-carboxylate deaminase: JSY38_09540.
(4) 2,5-Dioxopentanoate <=> 2-Oxoglutarate. 2,5-Dioxopentanoate + NADP+ + H2O <=> 2-Oxoglutarate + NADPH + H+ (R00264, EC 1.2.1.26). Catalysed by 2,5-dioxopentanoate dehydrogenase: JSY38_07845, JSY38_11160.

Tyrosine biosynthesis, chorismate => arogenate => tyrosine (module M00040, partly present):
(1) Chorismate <=> Prephenate (R01715, EC 5.4.99.5). Catalysed by chorismate mutase / prephenate dehydratase: pheA (JSY38_16245).
(2) Prephenate <=> L-Arogenate. Reaction R01731. No gene is listed for this step.
(3) L-Arogenate <=> L-Tyrosine. L-Arogenate + NAD+ <=> L-Tyrosine + CO2 + NADH + H+ (R00732, EC 1.3.1.43). Catalysed by cyclohexadieny/prephenate dehydrogenase / 3-phosphoshikimate 1-carboxyvinyltransferase: JSY38_16250.

Galactose degradation, Leloir pathway, galactose => alpha-D-glucose-1P (module M00632, partly present):
(1) D-Galactose <=> alpha-D-Galactose (R10619, EC 5.1.3.3). Catalysed by aldose 1-epimerase: JSY38_16750.
(2) alpha-D-Galactose <=> alpha-D-Galactose 1-phosphate. Reaction R01092. No gene is listed for this step.
(3) alpha-D-Galactose 1-phosphate + UDP-glucose <=> UDP-alpha-D-galactose + D-Glucose 1-phosphate. Reaction R00955. No gene is listed for this step.
(4) UDP-alpha-D-galactose <=> UDP-glucose. UDP-glucose <=> UDP-alpha-D-galactose (R00291, EC 5.1.3.2). Catalysed by UDP-glucose 4-epimerase: galE (JSY38_06540).

GDP-DDmanHep biosynthesis, sedoheptulose-7P => GDP-DDmanHep (module M01028, partly present):
(1) Sedoheptulose 7-phosphate <=> D-glycero-alpha-D-manno-Heptose 7-phosphate (R09769, EC 5.3.1.28). Catalysed by D-sedoheptulose 7-phosphate isomerase: JSY38_01440.
(2) D-glycero-alpha-D-manno-Heptose 7-phosphate <=> D-glycero-alpha-D-manno-Heptose 1,7-bisphosphate. Reaction R09770. No gene is listed for this step.
(3) D-glycero-alpha-D-manno-Heptose 1,7-bisphosphate <=> D-glycero-alpha-D-manno-Heptose 1-phosphate. D-glycero-alpha-D-manno-Heptose 1,7-bisphosphate + H2O <=> D-glycero-alpha-D-manno-Heptose 1-phosphate + Orthophosphate (R09771, EC 3.1.3.83). Catalysed by D-glycero-D-manno-heptose 1,7-bisphosphate phosphatase: gmhB.
(4) D-glycero-alpha-D-manno-Heptose 1-phosphate <=> GDP-D-glycero-alpha-D-manno-heptose. Reaction R09772. No gene is listed for this step.

Dimethylsulfoniopropionate (DMSP) degradation, demethylation pathway, DMSP => methanethiol (module M00990, partly present):
(1) S,S-Dimethyl-beta-propiothetin <=> 3-(Methylthio)propanoate. Reaction R10333. No gene is listed for this step.
(2) 3-(Methylthio)propanoate <=> 3-(Methylthio)propanoyl-CoA. Reaction R10820. No gene is listed for this step.
(3) 3-(Methylthio)propanoyl-CoA <=> 3-(Methylthio)acryloyl-CoA. 3-(Methylthio)propanoyl-CoA + Acceptor <=> 3-(Methylthio)acryloyl-CoA + Reduced acceptor (R11130, EC 1.3.99.41). Catalysed by 3-(methylsulfanyl)propanoyl-CoA dehydrogenase: JSY38_00835, JSY38_03265, JSY38_15850.
(4) 3-(Methylthio)acryloyl-CoA <=> Methanethiol + Acetaldehyde. 3-(Methylthio)acryloyl-CoA + 2 H2O <=> Acetaldehyde + Methanethiol + CoA + CO2 (R10936, EC 4.2.1.155). Catalysed by (methylthio)acryloyl-CoA hydratase: JSY38_15840.

Further reactions:
* 3-Hydroxypropionyl-CoA <=> Propenoyl-CoA. 3-Hydroxypropionyl-CoA <=> Propenoyl-CoA + H2O (R03045, EC 4.2.1.17). Catalysed by 3-hydroxyacyl-CoA dehydrogenase / enoyl-CoA hydratase / 3-hydroxybutyryl-CoA epimerase / enoyl-CoA isomerase: fadB.
* Propenoyl-CoA <=> Propanoyl-CoA. Propanoyl-CoA + NADP+ <=> Propenoyl-CoA + NADPH + H+ (R00919, EC 1.3.1.-). Catalysed by acrylyl-CoA reductase (NADPH): JSY38_09205.
* (R)-Methylmalonyl-CoA <=> Succinyl-CoA (R00833, EC 5.4.99.2). Catalysed by methylmalonyl-CoA mutase: JSY38_15415.
* Succinate semialdehyde <=> 4-Hydroxybutanoic acid. 4-Hydroxybutanoic acid + NADP+ <=> Succinate semialdehyde + H+ + NADPH (R09281, EC 1.1.1.-). Catalysed by glyoxylate/succinic semialdehyde reductase: JSY38_17480.
* 3-Oxo-OPC8-CoA <=> OPC6-CoA. OPC6-CoA + Acetyl-CoA <=> CoA + 3-Oxo-OPC8-CoA (R07891, EC 2.3.1.16). Catalysed by acetyl-CoA acyltransferase: fadA.
* 3-Oxo-OPC6-CoA <=> OPC4-CoA. OPC4-CoA + Acetyl-CoA <=> CoA + 3-Oxo-OPC6-CoA (R07895, EC 2.3.1.16). Catalysed by acetyl-CoA acyltransferase: fadA.
* 3-Oxo-OPC4-CoA <=> (+)-7-Isojasmonic acid CoA. (+)-7-Isojasmonic acid CoA + Acetyl-CoA <=> CoA + 3-Oxo-OPC4-CoA (R07899, EC 2.3.1.16). Catalysed by acetyl-CoA acyltransferase: fadA.
* (R)-3-Hydroxybutanoyl-CoA <=> Crotonoyl-CoA. (R)-3-Hydroxybutanoyl-CoA <=> Crotonoyl-CoA + H2O (R03027, EC 4.2.1.55). Catalysed by 3-hydroxybutyryl-CoA dehydratase: JSY38_00755.
* 2-Oxoglutarate <=> L-Glutamate. L-Glutamate + NADP+ + H2O <=> 2-Oxoglutarate + Ammonia + NADPH + H+ (R00248, EC 1.4.1.13). Catalysed by glutamate synthase (NADPH) large chain: gltB (JSY38_07895); glutamate synthase (NADPH) small chain: JSY38_07890.
* D-Erythrose 4-phosphate + Glycerone phosphate <=> Sedoheptulose 1,7-bisphosphate. Sedoheptulose 1,7-bisphosphate <=> Glycerone phosphate + D-Erythrose 4-phosphate (R01829, EC 4.1.2.13). Catalysed by fructose-bisphosphate aldolase, class II: JSY38_08510.
* 5'-Methylthioadenosine <=> 5-Methylthio-D-ribose. 5'-Methylthioadenosine + H2O <=> Adenine + 5-Methylthio-D-ribose (R01401, EC 3.2.2.9). Catalysed by adenosylhomocysteine nucleosidase: mtnN.
* 5'-Methylthioadenosine <=> S-Methyl-5-thio-D-ribose 1-phosphate. 5'-Methylthioadenosine + Orthophosphate <=> Adenine + S-Methyl-5-thio-D-ribose 1-phosphate (R01402, EC 2.4.2.28). Catalysed by purine-nucleoside/S-methyl-5'-thioadenosine phosphorylase / adenosine deaminase: pgeF.
* Phosphoenolpyruvate <=> Pyruvate. ATP + Pyruvate <=> ADP + Phosphoenolpyruvate (R00200, EC 2.7.1.40). Catalysed by pyruvate kinase: pyk (JSY38_05540).
* 5-Aminopentanoate <=> 5-Oxopentanoate. 5-Aminopentanoate + 2-Oxoglutarate <=> 5-Oxopentanoate + L-Glutamate (R02274, EC 2.6.1.48). Catalysed by 4-aminobutyrate aminotransferase / (S)-3-amino-2-methylpropionate transaminase / 5-aminovalerate transaminase: gabT.
* 5-Oxopentanoate <=> Glutarate. 5-Oxopentanoate + NAD+ + H2O <=> Glutarate + NADH + H+ (R02401, EC 1.2.1.20). Catalysed by succinate-semialdehyde dehydrogenase / glutarate-semialdehyde dehydrogenase: JSY38_09515, JSY38_11075, JSY38_17845.
* (S)-2-Hydroxyglutarate <=> 2-Oxoglutarate. (S)-2-Hydroxyglutarate + Quinone <=> 2-Oxoglutarate + Hydroquinone (R12217, EC 1.1.5.13). Catalysed by (S)-2-hydroxyglutarate dehydrogenase: lhgO (JSY38_16565).
* Chorismate <=> Isochorismate (R01717, EC 5.4.4.2). Catalysed by isochorismate synthase: JSY38_03050.
* D-Lysine <=> 6-Amino-2-oxohexanoate (R13034). Catalysed by D-lysine oxidase: JSY38_12395.
* Delta1-Piperideine-2-carboxylate <=> L-Pipecolate. L-Pipecolate + NADP+ <=> Delta1-Piperideine-2-carboxylate + NADPH + H+ (R02203, EC 1.5.1.21). Catalysed by delta1-piperideine-2-carboxylate reductase: JSY38_09525.
* L-Pipecolate <=> (S)-2,3,4,5-Tetrahydropyridine-2-carboxylate. (S)-2,3,4,5-Tetrahydropyridine-2-carboxylate <=> L-Pipecolate (R08414). Catalysed by L-pipecolate oxidase: JSY38_07080.
* L-2-Aminoadipate 6-semialdehyde <=> L-2-Aminoadipate (R13037). Catalysed by L-aminoadipate-semialdehyde dehydrogenase: JSY38_07085.
* (R)-2-Hydroxyglutarate <=> 2-Oxoglutarate (R13036, EC 1.1.-.-). Catalysed by (R)-2-hydroxyglutarate dehydrogenase: JSY38_00235.
* D-Glycerate <=> 2-Phospho-D-glycerate. D-Glycerate + ATP <=> 2-Phospho-D-glycerate + ADP (R08572, EC 2.7.1.165). Catalysed by glycerate 2-kinase: JSY38_10255.
* Uridine <=> alpha-D-Ribose 1-phosphate. Uridine + Orthophosphate <=> Uracil + alpha-D-Ribose 1-phosphate (R01876, EC 2.4.2.2). Catalysed by purine/pyrimidine-nucleoside phosphorylase: JSY38_02725.
* Demethylmenaquinol <=> Menaquinol. Demethylmenaquinol + S-Adenosyl-L-methionine <=> Menaquinol + S-Adenosyl-L-homocysteine (R09736, EC 2.1.1.163). Catalysed by demethylmenaquinone methyltransferase / 2-methoxy-6-polyprenyl-1,4-benzoquinol methylase: ubiE.
* UDP-glucose <=> UDP-glucuronate. UDP-glucose + H2O + 2 NAD+ <=> UDP-glucuronate + 2 NADH + 2 H+ (R00286, EC 1.1.1.22). Catalysed by UDPglucose 6-dehydrogenase: JSY38_14025.
* D-Xylulose <=> D-Xylulose 5-phosphate. ATP + D-Xylulose <=> ADP + D-Xylulose 5-phosphate (R01639, EC 2.7.1.17). Catalysed by xylulokinase: xylB (JSY38_05490), xylB (JSY38_06790).
* Heparan sulfate <=> (GlcA)2 (GlcN)1 (GlcNAc)1 (LIdoA)1 (S)4. Heparan sulfate + H2O <=> Heparan sulfate + G13034 (R07811, EC 3.2.1.166). Catalysed by heparanase: JSY38_02980.
* 5-Carboxy-2-pentenoyl-CoA <=> (3S)-3-Hydroxyadipyl-CoA. 5-Carboxy-2-pentenoyl-CoA + H2O <=> (3S)-3-Hydroxyadipyl-CoA (R06942, EC 4.2.1.17). Catalysed by 3-hydroxyacyl-CoA dehydrogenase / enoyl-CoA hydratase / 3-hydroxybutyryl-CoA epimerase / enoyl-CoA isomerase: fadB.
* (3S)-3-Hydroxyadipyl-CoA <=> 3-Oxoadipyl-CoA. (3S)-3-Hydroxyadipyl-CoA + NAD+ <=> 3-Oxoadipyl-CoA + NADH + H+ (R06941, EC 1.1.1.35). Catalysed by 3-hydroxyacyl-CoA dehydrogenase / enoyl-CoA hydratase / 3-hydroxybutyryl-CoA epimerase / enoyl-CoA isomerase: fadB.
* 3-Oxoadipyl-CoA <=> Succinyl-CoA. Succinyl-CoA + Acetyl-CoA <=> CoA + 3-Oxoadipyl-CoA (R00829, EC 2.3.1.16). Catalysed by acetyl-CoA acyltransferase: fadA.
* Coproporphyrin III <=> Fe-coproporphyrin III. Fe-coproporphyrin III + 2 H+ <=> Coproporphyrin III + Fe2+ (R11329, EC 4.99.1.9). Catalysed by protoporphyrin/coproporphyrin ferrochelatase: hemH.
* L-Leucine <=> 4-Methyl-2-oxopentanoate. L-Leucine + 2-Oxoglutarate <=> 4-Methyl-2-oxopentanoate + L-Glutamate (R01090, EC 2.6.1.42). Catalysed by branched-chain amino acid aminotransferase: JSY38_03330.
* D-Mannose 1-phosphate <=> GDP-mannose. GTP + D-Mannose 1-phosphate <=> Diphosphate + GDP-mannose (R00885, EC 2.7.7.13). Catalysed by mannose-1-phosphate guanylyltransferase: JSY38_06630.
* Oxaloacetate <=> L-Aspartate. L-Aspartate + 2-Oxoglutarate <=> Oxaloacetate + L-Glutamate (R00355, EC 2.6.1.1). Catalysed by aspartate aminotransferase: JSY38_09070, JSY38_13805.
* Pyruvate <=> L-Alanine. L-Alanine + 2-Oxoglutarate <=> Pyruvate + L-Glutamate (R00258, EC 2.6.1.2). Catalysed by alanine-synthesizing transaminase: JSY38_00950.
* Anthraniloyl-CoA <=> 2-Methylquinolin-4-ol. Anthraniloyl-CoA + 2 Malonyl-CoA <=> 2-Methylquinolin-4-ol + 3 CO2 + 3 CoA (R12049, EC 2.3.1.-). Catalysed by acyl carrier protein: acpP (JSY38_00080).
* Indoleglycerol phosphate <=> Indole. Indoleglycerol phosphate <=> Indole + D-Glyceraldehyde 3-phosphate (R02340, EC 4.2.1.20). Catalysed by tryptophan synthase alpha chain: JSY38_02875, JSY38_18140; tryptophan synthase beta chain: trpB.
* Acetate <=> Acetyl-CoA. ATP + Acetate + CoA <=> AMP + Diphosphate + Acetyl-CoA (R00235, EC 6.2.1.1). Catalysed by acetyl-CoA synthetase: acs (JSY38_15915).
* L-4-Hydroxyphenylglycine + L-Arginine + L-Serine <=> Nocardicin G. 5 ATP + 3 L-4-Hydroxyphenylglycine + L-Arginine + L-Serine + H2O <=> 5 AMP + 5 Diphosphate + Nocardicin G + L-4-Hydroxyphenylglycyl-L-arginine (R10880). Catalysed by MbtH protein: JSY38_03015.
* Thiamin monophosphate <=> Thiamine. Thiamin monophosphate + H2O <=> Thiamine + Orthophosphate (R02135, EC 3.1.3.100). Catalysed by ribosome biogenesis GTPase / thiamine phosphate phosphatase: rsgA (JSY38_03665), rsgA (JSY38_12435), rsgA (JSY38_17060).
* UDP-N-acetyl-alpha-D-glucosamine <=> UDP-2-acetamido-2,6-dideoxy-beta-L-arabino-hexos-4-ulose. UDP-N-acetyl-alpha-D-glucosamine <=> UDP-2-acetamido-2,6-dideoxy-beta-L-arabino-hexos-4-ulose + H2O (R09697, EC 4.2.1.115). Catalysed by UDP-N-acetylglucosamine 4,6-dehydratase: pseB (JSY38_13765).
* UDP-N-acetyl-alpha-D-glucosamine <=> UDP-2-acetamido-4-dehydro-2,6-dideoxyglucose. UDP-N-acetyl-alpha-D-glucosamine <=> UDP-2-acetamido-4-dehydro-2,6-dideoxyglucose + H2O (R10266, EC 4.2.1.135). Catalysed by UDP-N-acetylglucosamine 4,6-dehydratase: JSY38_06640.
* Starch <=> Maltodextrin. Starch + n H2O <=> (n+1) Maltodextrin (R11261, EC 3.2.1.68). Catalysed by isoamylase: glgX (JSY38_03730).
* L-Threonine <=> 2-Oxobutanoate. L-Threonine <=> 2-Oxobutanoate + Ammonia (R00996, EC 4.3.1.19). Catalysed by threonine dehydratase: ilvA.
* Ammonia <=> L-Glutamine. ATP + L-Glutamate + Ammonia <=> ADP + Orthophosphate + L-Glutamine (R00253, EC 6.3.1.2). Catalysed by glutamine synthetase: glnA (JSY38_07005), JSY38_09315, JSY38_09335.
* Pseudaminic acid <=> CMP-pseudaminic acid. Pseudaminic acid + CTP <=> CMP-pseudaminic acid + Diphosphate (R09843, EC 2.7.7.81). Catalysed by pseudaminic acid cytidylyltransferase: pseF (JSY38_13755).
* L-Tyrosine <=> 3-(4-Hydroxyphenyl)pyruvate. L-Tyrosine + 2-Oxoglutarate <=> 3-(4-Hydroxyphenyl)pyruvate + L-Glutamate (R00734, EC 2.6.1.1, 2.6.1.9). Catalysed by aspartate aminotransferase: JSY38_09070, JSY38_13805; histidinol-phosphate aminotransferase: JSY38_05240.
* 3-Oxopropanoate <=> Acetyl-CoA. 3-Oxopropanoate + CoA + NAD+ <=> Acetyl-CoA + CO2 + NADH + H+ (R00705, EC 1.2.1.18, 1.2.1.27). Catalysed by malonate-semialdehyde dehydrogenase (acetylating) / methylmalonate-semialdehyde dehydrogenase: JSY38_06450.
* 3-Oxopropanoate <=> Acetyl-CoA. 3-Oxopropanoate + CoA + NADP+ <=> Acetyl-CoA + CO2 + NADPH + H+ (R00706, EC 1.2.1.18). Catalysed by malonate-semialdehyde dehydrogenase (acetylating) / methylmalonate-semialdehyde dehydrogenase: JSY38_06450.
* 2-Hydroxy-5-carboxymethylmuconate semialdehyde <=> 5-Carboxymethyl-2-hydroxymuconate. 2-Hydroxy-5-carboxymethylmuconate semialdehyde + NAD+ + H2O <=> 5-Carboxymethyl-2-hydroxymuconate + NADH + H+ (R04418, EC 1.1.1.312). Catalysed by 2-hydroxy-4-carboxymuconate semialdehyde hemiacetal dehydrogenase: JSY38_12280.
* 5-Carboxymethyl-2-hydroxymuconate <=> 5-Carboxy-2-oxohept-3-enedioate (R04379, EC 5.3.3.10). Catalysed by 5-carboxymethyl-2-hydroxymuconate isomerase: JSY38_14730.
* D-Galacturonate <=> D-Tagaturonate (R01983, EC 5.3.1.12). Catalysed by glucuronate isomerase: uxaC.
* 4'-Dephosphorylated 1-PEtN-KDO-lipid A <=> H. pylori KDO-lipid A. 4'-Dephosphorylated 1-PEtN-KDO-lipid A + H2O <=> H. pylori KDO-lipid A + (R)-3-(Tetradecanoyloxy)hexadecanoic acid (R12204, EC 3.1.1.-). Catalysed by lipid A 3-O-deacylase: JSY38_15770.
* 8-Amino-7-(carboxyamino)nonanoate <=> Dethiobiotin. 8-Amino-7-(carboxyamino)nonanoate + ATP <=> Dethiobiotin + ADP + Orthophosphate (R12934, EC 6.3.3.3). Catalysed by dethiobiotin synthetase: bioD.
* CDP-4-dehydro-6-deoxy-D-glucose <=> CDP-4-dehydro-3,6-dideoxy-D-glucose. CDP-4-dehydro-3,6-dideoxy-D-glucose + NAD+ + H2O <=> CDP-4-dehydro-6-deoxy-D-glucose + NADH + H+ (R03391, EC 1.17.1.1). Catalysed by CDP-4-dehydro-6-deoxyglucose reductase, E3: JSY38_11840.
* CDP-4-dehydro-6-deoxy-D-glucose <=> CDP-4-dehydro-3,6-dideoxy-D-glucose. CDP-4-dehydro-3,6-dideoxy-D-glucose + NADP+ + H2O <=> CDP-4-dehydro-6-deoxy-D-glucose + NADPH + H+ (R03392, EC 1.17.1.1). Catalysed by CDP-4-dehydro-6-deoxyglucose reductase, E3: JSY38_11840.
* S-Adenosyl-L-methionine <=> S-Adenosyl-L-homocysteine. S-Adenosyl-L-methionine + DNA cytosine <=> S-Adenosyl-L-homocysteine + 5-Methylcytosine in DNA (R04858, EC 2.1.1.37). Catalysed by DNA (cytosine-5)-methyltransferase 1: JSY38_08735.
* 1D-myo-Inositol 3-phosphate <=> myo-Inositol. 1D-myo-Inositol 3-phosphate + H2O <=> myo-Inositol + Orthophosphate (R01187, EC 3.1.3.25). Catalysed by myo-inositol-1(or 4)-monophosphatase: JSY38_03150, JSY38_06170, JSY38_10070, JSY38_13915.
* L-Arginine <=> Agmatine. L-Arginine <=> Agmatine + CO2 (R00566, EC 4.1.1.19). Catalysed by arginine decarboxylase: speA (JSY38_16335).
* gamma-L-Glutamylputrescine <=> gamma-Glutamyl-gamma-aminobutyraldehyde. gamma-L-Glutamylputrescine + H2O + Oxygen <=> gamma-Glutamyl-gamma-aminobutyraldehyde + Ammonia + Hydrogen peroxide (R07415, EC 1.4.3.-). Catalysed by gamma-glutamylputrescine oxidase: JSY38_09290, JSY38_09320.
